Biotin metabolism in Escherichia coli KTE93
Subsystem of AGORA2 Escherichia coli KTE93, a genome-scale metabolic model of Escherichia coli KTE93, version 2.01. It holds 19 reactions and 12 genes.

1. 8-amino-7-oxononanoate synthase (AOXSr), EC 2.3.1.47
   L-alanine + H+ + Pimeloyl-CoA <-> 8-Amino-7-oxononanoate + CO2 + CoA  (cytosol)
   MetaNetX MNXR733

2. adenosylmethionine-8-amino-7-oxononanoate transaminase (AMAOTr), EC 2.6.1.62
   8-Amino-7-oxononanoate + S-Adenosyl-L-methionine <-> S-Adenosyl-4-methylthio-2-oxobutanoate + 7,8-Diaminononanoate  (cytosol)
   Genes: 1182696.3.1148.peg
   MetaNetX MNXR700

3. dethiobiotin synthase (DBTS), EC 6.3.3.3
   ATP + CO2 + 7,8-Diaminononanoate -> ADP + Dethiobiotin + 3 H+ + phosphate  (cytosol)
   Genes: 1182696.3.1152.peg or 1182696.3.1858.peg
   MetaNetX MNXR1455

4. Biotin synthase (BTS4), EC 2.8.1.6
   S-Adenosyl-L-methionine + Dethiobiotin + Sulfur -> Biotin + 5-Deoxyadenosine + H+ + L-methionine  (cytosol)
   Genes: 1182696.3.1149.peg
   MetaNetX MNXR81823

5. Biotin-amide amidohydrolase (BAAH)
   Biotin amide + H2O <-> Biotin + Ammonium  (cytosol)
   Genes: A1WE_RS01900 or WP_001298411.1

6. Biotin sulfoxide reductase (BSORx), EC 1.-.-.-
   d-biotin d-sulfoxide + H+ + NADH -> Biotin + H2O + NAD+  (cytosol)
   Genes: A1WE_RS03990
   MetaNetX MNXR26767

7. Biotin sulfoxide reductase (BSORy), EC 1.-.-.-
   d-biotin d-sulfoxide + H+ + NADPH -> Biotin + H2O + NADP+  (cytosol)
   Genes: A1WE_RS03990
   MetaNetX MNXR26768

8. biotin-carboxyl-carrier-protein:carbon-dioxide ligase (ADP-forming) (BTNCLi)
   Holocarboxylase (biotin covalent bound to Lys residue of apoC) + ATP + Bicarbonate -> ADP + Carboxybiotin-carboxyl-carrier protein + H+ + phosphate  (cytosol)
   Genes: (A1WE_RS05555 and A1WE_RS01800 and A1WE_RS05560 and unknown gene) or WP_000815579.1

9. Biotinidase (Biotin) (BTND1), EC 3.5.1.12
   Biocytin + H2O -> Biotin + L-lysine  (cytosol)
   Genes: A1WE_RS01900 or WP_001298411.1
   MetaNetX MNXR96331

10. Malonyl-CoA methyltransferase BioC (MALCOAMT), EC 2.1.1.197
   S-Adenosyl-L-methionine + Malonyl-CoA -> S-Adenosyl-L-homocysteine + Malonyl-CoA methyl ester  (cytosol)

11. Malonyl-CoA condensation catalyzed by FabH (MALCOACD)
   H+ + Malonyl-[acyl-carrier protein] + Malonyl-CoA methyl ester -> 3-ketoglutaryl-ACP methyl ester + CO2 + CoA  (cytosol)

12. 3-ketoacyl-ACP-reductase (FabG) (3OAACPR1)
   3-ketoglutaryl-ACP methyl ester + H+ + NADPH -> 3-hydroxyglutaryl-ACP methyl ester + NADP+  (cytosol)

13. 3-hydroxyacyl-ACP-dehydratase (FabZ) (3HACPR1)
   3-hydroxyglutaryl-ACP methyl ester -> Enoylglutaryl-ACP methyl ester + H2O  (cytosol)

14. Enoyl-ACP-reductase (FabI) (EACPR1)
   Enoylglutaryl-ACP methyl ester + H+ + NADPH -> Glutaryl-ACP methyl ester + NADP+  (cytosol)

15. Glutaryl-ACP condensation catalyzed by FabB or FabF (GACPCD)
   Glutaryl-ACP methyl ester + H+ + Malonyl-[acyl-carrier protein] -> 3-ketopimeloyl-ACP methyl ester + acyl carrier protein + CO2  (cytosol)

16. 3-ketoacyl-ACP-reductase (FabG) (3OAACPR2)
   3-ketopimeloyl-ACP methyl ester + H+ + NADPH -> 3-hydroxypimeloyl-ACP methyl ester + NADP+  (cytosol)

17. 3-hydroxyacyl-ACP-dehydratase (FabZ) (3HACPR2)
   3-hydroxypimeloyl-ACP methyl ester -> Enoylpimeloyl-ACP methyl ester + H2O  (cytosol)

18. Enoyl-ACP-reductase (FabI) (EACPR2)
   Enoylpimeloyl-ACP methyl ester + H+ + NADPH -> NADP+ + Pimeloyl-ACP methyl ester  (cytosol)

19. Cleavage of ester from pimeloyl-ACP methyl ester (BioH) (PMACPME), EC 3.1.1.85
   H2O + Pimeloyl-ACP methyl ester -> H+ + methanol + Pimeloyl-ACP  (cytosol)
   Genes: 1182696.3.3915_4.peg

Genes: 1182696.3.1148.peg, A1WE_RS01900, WP_001298411.1, A1WE_RS03990, A1WE_RS05555, A1WE_RS01800, A1WE_RS05560, WP_000815579.1, 1182696.3.1149.peg, 1182696.3.1152.peg, 1182696.3.1858.peg, 1182696.3.3915_4.peg